D-Alanine metabolism in an organism or community that the file does not name
Subsystem of Ochrobactrum_A_rhizosphaerae_MAG_02_testmultiplegenomes (TheMEMOLab/SalmonMicrobialGenomeAtlas_SMGA), a genome-scale metabolic model of an organism or community that the file does not name. It holds 3 reactions and 5 genes.
The model file names no subsystems; reactions are grouped by the subsystem or pathway that their identifiers have in BiGG, VMH, KEGG or MetaCyc, so a group may be only a fragment of its pathway.

- L-Alanine <=> D-Alanine in the cytosol. alanine racemase (EC 5.1.1.1), encoded by (Ochrobactrum_A_rhizosphaerae_MAG_02__testmultiplegenomes.RAST.CDS.3717 or Ochrobactrum_A_rhizosphaerae_MAG_02__testmultiplegenomes.RAST.CDS.3780) or Ochrobactrum_A_rhizosphaerae_MAG_02__testmultiplegenomes.RAST.CDS.588.
- 2-Oxoglutarate + D-Alanine <=> Pyruvate + D-Glutamate in the cytosol. D Alanine 2 oxoglutarate aminotransferase (EC 2.6.1.21), encoded by Ochrobactrum_A_rhizosphaerae_MAG_02__testmultiplegenomes.RAST.CDS.3698.
- ATP + 2 D-Alanine => H+ + ADP + Phosphate + D-Alanyl-D-alanine in the cytosol. D alanine D alanine ligase ADP forming (EC 6.3.2.4), encoded by Ochrobactrum_A_rhizosphaerae_MAG_02__testmultiplegenomes.RAST.CDS.1289.

Genes: Ochrobactrum_A_rhizosphaerae_MAG_02__testmultiplegenomes.RAST.CDS.3717, Ochrobactrum_A_rhizosphaerae_MAG_02__testmultiplegenomes.RAST.CDS.3780, Ochrobactrum_A_rhizosphaerae_MAG_02__testmultiplegenomes.RAST.CDS.588, Ochrobactrum_A_rhizosphaerae_MAG_02__testmultiplegenomes.RAST.CDS.3698, Ochrobactrum_A_rhizosphaerae_MAG_02__testmultiplegenomes.RAST.CDS.1289